# Cardiolipin Biosynthesis CL(15:0/17:0/i-17:0/a-21:0) (SMP0205059)

Organism: Homo sapiens
Category: Metabolite Pathway / Metabolic

## Summary
Cardiolipin (CL) is an important component of the inner mitochondrial membrane where it constitutes about 20% of the total lipid composition. It is essential for the optimal function of numerous enzymes that are involved in mitochondrial energy metabolism (Wikipedia). Cardiolipin biosynthesis occurs mainly in the mitochondria, but there also exists an alternative synthesis route for CDP-diacylglycerol that takes place in the endoplasmic reticulum. This second route may supplement this pathway. All membrane-localized enzymes are coloured dark green in the image. First, dihydroxyacetone phosphate (or glycerone phosphate) from glycolysis is used by the cytosolic enzyme glycerol-3-phosphate dehydrogenase [NAD(+)] to synthesize sn-glycerol 3-phosphate. Second, the mitochondrial outer membrane enzyme glycerol-3-phosphate acyltransferase esterifies an acyl-group to the sn-1 position of sn-glycerol 3-phosphate to form 1-acyl-sn-glycerol 3-phosphate (lysophosphatidic acid or LPA). Third, the enzyme 1-acyl-sn-glycerol-3-phosphate acyltransferase converts LPA into phosphatidic acid (PA or 1,2-diacyl-sn-glycerol 3-phosphate) by esterifying an acyl-group to the sn-2 position of the glycerol backbone. PA is then transferred to the inner mitochondrial membrane to continue cardiolipin synthesis. Fourth, magnesium-dependent phosphatidate cytidylyltransferase catalyzes the conversion of PA into CDP-diacylglycerol. Fifth, CDP-diacylglycerol--glycerol-3-phosphate 3-phosphatidyltransferase synthesizes phosphatidylglycerophosphate (PGP). Sixth, phosphatidylglycerophosphatase and protein-tyrosine phosphatase dephosphorylates PGP to form phosphatidylglycerol (PG). Last, cardiolipin synthase catalyzes the synthesis of cardiolipin by transferring a phosphatidyl group from a second CDP-diacylglycerol to PG. It requires a divalent metal cation cofactor.

## Reactions among these elements
1. Dihydroxyacetone phosphate + NADH => Glycerol 3-phosphate + NAD; catalysed by Glycerol-3-phosphate dehydrogenase [NAD(+)], cytoplasmic (GPD1)
2. Pentadecanoyl-CoA + Glycerol 3-phosphate => Coenzyme A + LysoPA(15:0/0:0); catalysed by Glycerol-3-phosphate acyltransferase (GPAM), glycerol-3-phosphate acyltransferase

## Proteins
Glycerol-3-phosphate dehydrogenase [NAD(+)], cytoplasmic (GPD1, P21695); 1-Acyl-sn-glycerol-3-phosphate acyltransferase epsilon (AGPAT5, Q9NUQ2); Phosphatidate cytidylyltransferase 2 (CDS2, O95674); CDP-diacylglycerol--glycerol-3-phosphate 3-phosphatidyltransferase, mitochondrial (PGS1, Q32NB8); Phosphatidylglycerophosphatase and protein-tyrosine phosphatase 1 (PTPMT1, Q8WUK0); Cardiolipin synthase (CRLS1, Q9UJA2); Glycerol-3-phosphate acyltransferase

## Genes in the diagram
GPAM

## Metabolites
CDP-DG(i-17:0/a-21:0); Coenzyme A; Cytidine monophosphate; Cytidine triphosphate; Dihydroxyacetone phosphate; Glycerol 3-phosphate; Heptadecanoyl-CoA; Hydrogen Ion; LysoPA(15:0/0:0); NAD; NADH; Pentadecanoyl-CoA; PG(16:0/16:0); Phosphate; Pyrophosphate; Water

## References
PMID 16678169, PMID 21173190, PMID 22409430, PMID 16460752, PMID 24549054, PMID 7772607, PMID 14702039, PMID 17974005